D2M19 (xinsun12/ChemostatModel_ModularDenitrification_clean): Tyrosine, Tryptophan, and Phenylalanine Metabolism
Organism: an organism or community that the file does not name
19 reactions and 27 genes.
The model file names no subsystems; reactions are grouped by the subsystem or pathway that their identifiers have in BiGG, VMH, KEGG or MetaCyc, so a group may be only a fragment of its pathway.

reaction | equation | compartment | EC | gene rule | PMID
3-deoxy-D-arabino-heptulosonate 7-phosphate synthetase | D-Erythrose 4-phosphate + H2O + Phosphoenolpyruvate -> 2-Dehydro-3-deoxy-D-arabino-heptonate 7-phosphate + Phosphate | cytosol | 2.5.1.54 | SEED_fig_6666666_289150_peg_1016 or SEED_fig_6666666_289150_peg_1573 or SEED_fig_6666666_289150_peg_1985 | -
3-dehydroquinate synthase | 2-Dehydro-3-deoxy-D-arabino-heptonate 7-phosphate -> 3-Dehydroquinate + Phosphate | cytosol | 4.2.3.4 | SEED_fig_6666666_289150_peg_1234 | -
3-dehydroquinate dehydratase, irreversible | 3-Dehydroquinate -> 3-Dehydroshikimate + H2O | cytosol | 4.2.1.10 | SEED_fig_6666666_289150_peg_1058 | -
Shikimate dehydrogenase | 3-Dehydroshikimate + H+ + NADPH <-> NADP+ + Shikimate | cytosol | 1.1.1.282 | SEED_fig_6666666_289150_peg_523 | -
Shikimate kinase | ATP + Shikimate -> ADP + H+ + Shikimate 5-phosphate | cytosol | 2.7.1.71 | SEED_fig_6666666_289150_peg_1233 or SEED_fig_6666666_289150_peg_667 | -
3-phosphoshikimate 1-carboxyvinyltransferase | Phosphoenolpyruvate + Shikimate 5-phosphate <-> 5-O-(1-Carboxyvinyl)-3-phosphoshikimate + Phosphate | cytosol | 2.5.1.19 | SEED_fig_6666666_289150_peg_3321 | -
Chorismate synthase | 5-O-(1-Carboxyvinyl)-3-phosphoshikimate -> Chorismate + Phosphate | cytosol | 4.2.3.5 | SEED_fig_6666666_289150_peg_1595 | -
Anthranilate synthase | Chorismate + L-Glutamine -> Anthranilate + L-Glutamate + H+ + Pyruvate | cytosol | 4.1.3.27 | SEED_fig_6666666_289150_peg_2074 or (SEED_fig_6666666_289150_peg_989 and SEED_fig_6666666_289150_peg_990) | -
Anthranilate phosphoribosyltransferase | Anthranilate + 5-Phospho-alpha-D-ribose 1-diphosphate -> Diphosphate + N-(5-Phospho-D-ribosyl)anthranilate | cytosol | 2.4.2.18 | SEED_fig_6666666_289150_peg_988 | -
Phosphoribosylanthranilate isomerase (irreversible) | N-(5-Phospho-D-ribosyl)anthranilate -> 1-(2-Carboxyphenylamino)-1-deoxy-D-ribulose 5-phosphate | cytosol | 5.3.1.24 | SEED_fig_6666666_289150_peg_1587 | -
Indole-3-glycerol-phosphate synthase | 1-(2-Carboxyphenylamino)-1-deoxy-D-ribulose 5-phosphate + H+ -> C'-(3-Indolyl)-glycerol 3-phosphate + CO2 + H2O | cytosol | 4.1.1.48 | SEED_fig_6666666_289150_peg_987 | -
Tryptophan synthase (indoleglycerol phosphate) | C'-(3-Indolyl)-glycerol 3-phosphate + L-Serine -> Glyceraldehyde 3-phosphate + H2O + L-Tryptophan | cytosol | 4.2.1.20 | SEED_fig_6666666_289150_peg_1585 or SEED_fig_6666666_289150_peg_2764 or (SEED_fig_6666666_289150_peg_1585 and SEED_fig_6666666_289150_peg_1586) | -
Tryptophan synthase (indoleglycerol phosphate) | C'-(3-Indolyl)-glycerol 3-phosphate -> Glyceraldehyde 3-phosphate + Indole | cytosol | 4.2.1.20 | SEED_fig_6666666_289150_peg_1585 or SEED_fig_6666666_289150_peg_2764 | -
Tryptophan synthase (indole) | Indole + L-Serine -> H2O + L-Tryptophan | cytosol | 4.2.1.20 | SEED_fig_6666666_289150_peg_1586 or SEED_fig_6666666_289150_peg_2764 | -
Phenylalanine transaminase | 2-Oxoglutarate + L-Phenylalanine <-> L-Glutamate + Phenylpyruvate | cytosol | 2.6.1.9 | SEED_fig_6666666_289150_peg_1184 or SEED_fig_6666666_289150_peg_1954 or SEED_fig_6666666_289150_peg_2243 or SEED_fig_6666666_289150_peg_2758 or SEED_fig_6666666_289150_peg_3314 or SEED_fig_6666666_289150_peg_3322 or SEED_fig_6666666_289150_peg_3486 | -
Tyrosine transaminase | 2-Oxoglutarate + L-Tyrosine <-> 3-(4-Hydroxyphenyl)pyruvate + L-Glutamate | cytosol | 2.6.1.1, 2.6.1.5, 2.6.1.57 | SEED_fig_6666666_289150_peg_1954 or SEED_fig_6666666_289150_peg_2243 or SEED_fig_6666666_289150_peg_2758 or SEED_fig_6666666_289150_peg_3314 or SEED_fig_6666666_289150_peg_3322 or SEED_fig_6666666_289150_peg_3486 | -
Chorismate mutase | Chorismate -> Prephenate | cytosol | 5.4.99.5 | SEED_fig_6666666_289150_peg_1985 or SEED_fig_6666666_289150_peg_3323 | -
Prephenate dehydrogenase | NAD+ + Prephenate -> 3-(4-Hydroxyphenyl)pyruvate + CO2 + NADH | cytosol | 1.3.1.12 | SEED_fig_6666666_289150_peg_3321 | -
Prephenate dehydratase | H+ + Prephenate -> CO2 + H2O + Phenylpyruvate | cytosol | 4.2.1.91 | SEED_fig_6666666_289150_peg_3323 | -